One subsystem of AGORA2 Enterococcus faecalis TX0027, a genome-scale metabolic model of Enterococcus faecalis TX0027, version 2.01: 34 reactions and 31 genes.

reaction | equation | compartment | EC | gene rule | PMID
5-Amino-4-imidazole carboxylate synthase | 5-Aminoimidazole + CO2 <=> 4-Amino-5-imidazolecarboxylic acid + H+ | cytosol | - | WP_002355939.1 | -
alcophosphamide:NAD+ oxidoreductase | Aldophosphamide + H+ + NADH <=> Alcophosphamide + NAD+ | cytosol | - | HMPREF9501_RS17715 or WP_002365378.1 or WP_002357501.1 or HMPREF9501_RS05380 | -
2-carboxybenzaldehyde dehydrogenase | H2O + NAD+ + o-Formylbenzoic acid <=> 2 H+ + NADH + Phthalate | cytosol | - | HMPREF9501_RS14425 or WP_002399334.1 | -
3-Carboxy-2-hydroxymuconate semialdehyde decarboxylase | 2-Hydroxymuconate semialdehyde + CO2 <=> 3-Carboxy-2-hydroxymuconate semialdehyde + H+ | cytosol | - | WP_002355939.1 | -
Cyanohydrin benzaldehyde-lyase | Cyanohydrin <=> hydrogen cyanide + Ketone | cytosol | - | WP_002399228.1 | -
cyclic-imide amidohydrolase (decyclicizing) | H2O + 2,5-Pyrroledione <=> H+ + Maleamate | cytosol | - | HMPREF9501_RS10120 or WP_002365023.1 | -
Bis(4-chlorophenyl)methane carboxylase | Bis(4-chlorophenyl)methane + CO2 <=> Bis(4-chlorophenyl)acetate + H+ | cytosol | - | WP_002355939.1 | -
cis-3-Chloro-2-propene-1-ol:NAD+ oxidoreductase | cis-3-Chloro-2-propene-1-ol + NAD+ <=> cis-3-Chloroallyl aldehyde + H+ + NADH | cytosol | - | WP_002357501.1 or HMPREF9501_RS05380 or WP_002365378.1 or HMPREF9501_RS17715 | -
Cyromazine hydrolase | Cyclopropylmelamine + H2O + H+ <=> N-Cyclopropylammeline + Ammonium | cytosol | - | HMPREF9501_RS10825 | -
N-Cyclopropylammeline Hydrolase | N-Cyclopropylammeline + H2O + H+ <=> N-Cyclopropylammelide + Ammonium | cytosol | - | HMPREF9501_RS10825 | -
N-Cyclopropylammelide Hydrolase | N-Cyclopropylammelide + H2O + H+ <=> Cyanuric acid + Cyclopropylamine | cytosol | - | HMPREF9501_RS10825 | -
Cephalosporin-C acetylhdrolase | Cephalosporin C + H2O <=> Acetate + Deacetylcephalosporin C + H+ | cytosol | - | WP_002364998.1 | -
Dichloromethane chloride-lyase (chloride-hydrolysing) | Dichloromethane + H2O <=> 2 Hydrochloric Acid + formaldehyde | cytosol | - | HMPREF9501_RS13560 | -
formaldehyde:NAD+ oxidoreductase (mycothiol-formylating) | formaldehyde + Mycothiol + NAD+ <=> H+ + NADH + S-Formylmycothiol | cytosol | - | HMPREF9501_RS14425 or WP_002399334.1 | -
5-deoxy-5-fluorocytidine aminohydrolase | 5-Deoxy-5-fluorocytidine + H2O + H+ <=> 5-Deoxy-5-fluorouridine + Ammonium | cytosol | - | HMPREF9501_RS18200 | -
N-Formimino-L-aspartate hydroxylase | N-Formimino-L-aspartate <=> H2O + Imidazolone acetate | cytosol | - | HMPREF9501_RS06745 or HMPREF9501_RS18465 or WP_002399455.1 | -
N-Formimino-L-aspartate iminohydrolase | H2O + N-Formimino-L-aspartate <=> N-Formyl-L-aspartate + Ammonium | cytosol | - | HMPREF9501_RS06805 | -
ATP:5-fluorodeoxyuridine 5-phosphotransferase | 5-Fluorodeoxyuridine + ATP <=> 5-Fluorodeoxyuridine monophosphate + ADP | cytosol | - | WP_002394772.1 | -
5-fluorouridine monophosphate:diphosphate phospho-alpha-D-ribosyl-transferase | 5-Fluorouracil + H+ + 5-Phospho-alpha-D-ribose 1-diphosphate <=> 5-Fluorouridine monophosphate + Diphosphate | cytosol | - | WP_002389355.1 or WP_002361937.1 or HMPREF9501_RS06080 | -
2-Hydroxy-cyclohexan-1-one amidohydrolase | epsilon-Caprolactam + H2O <=> 6-Aminohexanoate | cytosol | - | HMPREF9501_RS18465 or WP_002399455.1 or HMPREF9501_RS06745 | -
2-Hydroxyisophthalate Decarboxylase | H+ + 2-Hydroxy-1,3-benzenedicarboxylic acid <=> CO2 + Salicylic acid, o-Hydroxybenzoic acid | cytosol | - | WP_002355939.1 | -
Trichloroethanol:NAD+ Oxidoreductase | Chloral Hydrate + H+ + NADH => Trichloroethanol + H2O + NAD+ | cytosol | 1.1.1.1 | HMPREF9501_RS17715 or WP_002365378.1 or HMPREF9501_RS05380 or WP_002357501.1 | -
4-Hydroxymethylsalicylaldehyde: NAD+ Oxidoreductase | 2-Hydroxy-4-hydroxymethyl-benzaldehyde + H2O + NAD+ <=> 4-Hydroxymethylsalicylate + 2 H+ + NADH | cytosol | - | HMPREF9501_RS14425 or WP_002399334.1 | -
1-Hydroxy-2-naphthaldehyde: NAD+ Oxidoreductase | 1-Hydroxy-2-naphthaldehyde + H2O + NAD+ <=> 1-Hydroxy-2-naphthoate + 2 H+ + NADH | cytosol | - | WP_002399334.1 or HMPREF9501_RS14425 | -
4-hydroxy-5-phenyltetrahydro-1,3-oxazin-2-one:NAD+ oxidoreductase | 4-Hydroxy-5-phenyltetrahydro-1,3-oxazin-2-one + NAD+ <=> 5-Phenyl-1,3-oxazinane-2,4-dione + H+ + NADH | cytosol | - | HMPREF9501_RS05380 or WP_002357501.1 or WP_002365378.1 or HMPREF9501_RS17715 | -
ATP:5-methyldeoxycytidine-5-phosphate phosphotransferase | ATP + Deoxy-5-methylcytidylate <=> 5-Methyldeoxycytidine diphosphate + ADP | cytosol | - | WP_002356761.1 | -
3-Methylsalicylaldehyde: NAD+ Oxidoreductase | H2O + 2-Hydroxy-3-methylbenzaldehyde + NAD+ <=> 3-Methylsalicylate + 2 H+ + NADH | cytosol | - | WP_002399334.1 or HMPREF9501_RS14425 | -
1-Naphthaldehyde: NAD+ Oxidoreductase | 1-Naphthaldehyde + H2O + NAD+ <=> alpha-Naphthoic acid + 2 H+ + NADH | cytosol | - | WP_002399334.1 or HMPREF9501_RS14425 | -
2-Naphthaldehyde: NAD+ Oxidoreductase | 2-Naphthaldehyde + H2O + NAD+ <=> beta-Naphthoic acid + 2 H+ + NADH | cytosol | - | HMPREF9501_RS14425 or WP_002399334.1 | -
2-phenyl-1,3-propanediol monocarbamate:NAD+ oxidoreductase | 2-Phenyl-1,3-propanediol monocarbamate + NAD+ <=> 3-Carbamoyl-2-phenylpropionaldehyde + H+ + NADH | cytosol | - | HMPREF9501_RS17715 or WP_002365378.1 or HMPREF9501_RS05380 or WP_002357501.1 | -
ATP:streptomycin 6-phosphotransferase | ATP + Streptomycin <=> ADP + Streptomycin 6-phosphate | cytosol | - | HMPREF9501_RS08945 or WP_002355594.1 | -
trans-3-Chloro-2-propene-1-ol:NAD+ oxidoreductase | NAD+ + trans-3-Chloro-2-propene-1-ol <=> H+ + NADH + trans-3-Chloroallyl aldehyde | cytosol | - | HMPREF9501_RS17715 or WP_002365378.1 or WP_002357501.1 or HMPREF9501_RS05380 | -
6-thioinosine 5-monophosphate:NAD+ oxidoreductase | 6-Thioinosine 5-monophosphate + H2O + NAD+ <=> 6-Thioxanthine 5-monophosphate + H+ + NADH | cytosol | - | WP_002355966.1 | -
ATP:viomycin O-phosphotransferase | ATP + Viomycin <=> ADP + H+ + O-Phosphoviomycin | cytosol | - | WP_002355572.1 or WP_002391508.1 or WP_002356498.1 or WP_002356519.1 or HMPREF9501_RS11000 | -

Subsystem: Xenobiotics metabolism